Pentose and glucuronate interconversions in Legionella lansingensis
Subsystem of 45067.5 (emmamglass/ProbioticsAndWomensHealth), a genome-scale metabolic model of Legionella lansingensis. It holds 3 reactions and 4 genes.
The model file names no subsystems; reactions are grouped by the subsystem or pathway that their identifiers have in BiGG, VMH, KEGG or MetaCyc, so a group may be only a fragment of its pathway.
Gene identifiers with a prefix, such as pgm:PGRAT_19760, appear to be sequence matches in KEGG and can belong to other species.

1. 2,3-cis-polyol(DPN) dehydrogenase (C3-5), EC 1.1.1.9
   Xylitol + NAD <-> D-Lyxulose + NADH + H+  (cytosol)
   Genes: pgm:PGRAT_19760

2. GALU, EC 2.7.7.9
   UTP + Glucose-1-phosphate <-> PPi + UDP-glucose  (cytosol)
   Genes: llg:44548918_00824

3. 2,5-dioxopentanoate:NADP+ 5-oxidoreductase, EC 1.2.1.26, 1.2.1.3
   2,5-Dioxopentanoate + H2O + NADP <-> NADPH + 2-Oxoglutarate + 2 H+  (cytosol)
   Genes: bxe:Bxe_A0172 or llg:44548918_01114

Genes: pgm:PGRAT_19760, llg:44548918_00824, bxe:Bxe_A0172, llg:44548918_01114